AGORA 1.03 Bifidobacterium longum longum CCUG 52486: genome-scale metabolic model of Bifidobacterium longum longum CCUG 52486
AGORA reconstructs the metabolism of human gut microbes semi-automatically (Magnusdottir et al. 2017, PMID 27893703).

The model has 908 reactions, 850 metabolites and 517 genes. Metabolites by compartment: cytosol 732, extracellular space 118.

Subsystems (reactions, genes):
- Exchange/demand reaction: 126, 106
- Transport, extracellular: 121, 65
- Glycerophospholipid metabolism: 89, 8
- Nucleotide interconversion: 58, 24
- Fatty acid synthesis: 47, 5
- Cell wall biosynthesis: 31, 15
- Glycolysis/gluconeogenesis: 22, 20
- Valine, leucine, and isoleucine metabolism: 21, 11
- Methionine and cysteine metabolism: 21, 17
- Folate metabolism: 21, 10
- Peptide metabolism: 18, 3
- Starch and sucrose metabolism: 18, 10
- Pentose phosphate pathway: 18, 15
- Citric acid cycle: 16, 7
- NAD metabolism: 16, 12
- Glycine, serine, alanine, and threonine metabolism: 15, 16
- Pyruvate metabolism: 13, 13
- Histidine metabolism: 13, 12
- Purine synthesis: 12, 10
- Arginine and proline metabolism: 11, 18
- Pyrimidine synthesis: 11, 17
- Phenylalanine metabolism: 11, 11
- Terpenoid backbone biosynthesis: 10, 7
- Tryptophan metabolism: 9, 7
- Lysine metabolism: 9, 7
- Pyrimidine catabolism: 9, 5
- Vitamin B6 metabolism: 8, 6
- Aminosugar metabolism: 8, 10
- Thiamine metabolism: 8, 8
- Alanine and aspartate metabolism: 8, 14
- Vitamin B2 metabolism: 8, 7
- Plant polysaccharide degradation: 8, 7
- Purine catabolism: 7, 9
- CoA synthesis: 7, 5
- Pentose and glucuronate interconversions: 6, 6
- Galactose metabolism: 6, 10
- Glutamate metabolism: 5, 6
- Urea cycle: 4, 3
- Nucleotide salvage pathway: 4, 3
- Reactions with no subsystem: 4, 9
- Fructose and mannose metabolism: 4, 3
- Glyoxylate and dicarboxylate metabolism: 4, 4
- Bile acid metabolism: 4, 1
- Unassigned: 4, 3
- Ubiquinone and other terpenoid-quinone biosynthesis: 3, 2
- Tyrosine metabolism: 3, 2
- Inositol phosphate metabolism: 3, 1
- Propanoate metabolism: 3, 3
- beta-Alanine metabolism: 2, 1
- Sulfur metabolism: 2, 2
- Biotin metabolism: 2, 2
- Cholesterol metabolism: 2, 0
- Others: 2, 1
- Tropane, piperidine and pyridine alkaloid biosynthesis: 1, 0
- Glutathione metabolism: 1, 3
- Nitrogen metabolism: 1, 0
- Benzoate degradation: 1, 1
- Heme synthesis: 1, 1
- Lipopolysaccharide biosynthesis: 1, 2
- tRNA Charging: 1, 1
- Tetrahydrobiopterin metabolism: 1, 1
- Miscellaneous: 1, 1
- Oxidative phosphorylation: 1, 1
- Lipoate metabolism: 1, 1
- Nucleotide sugar metabolism: 1, 2
- ROS detoxification: 1, 1

Biomass reaction biomass524: 0.020024 acyl carrier protein + 0.016391 Peptidoglycan polymer (n subunits) + 0.31096 L-alanine + 0.020024 S-Adenosyl-L-methionine + 0.22477 L-argininium(1+) + 0.17239 L-asparagine + 0.17239 L-aspartate(1-) + 40.0531 ATP + 0.020024 calcium(2+) + 0.020024 Chloride + 0.020024 Coenzyme A + 0.020024 Co2+ + 0.040362 CTP + 0.020024 Cu2+ + 0.066193 L-cysteine + 0.0098522 dATP + 0.0098522 dCTP + 0.0098522 dGTP + DNA replication + 0.0098522 dTTP + 0.020024 Flavin adenine dinucleotide oxidized + 0.020024 Fe2+ + 0.020024 Fe3+ + 0.30335 L-glutamine + 0.30335 L-glutamate(1-) + 0.47573 Glycine + 0.065512 GTP + 35.2379 Water + 0.095242 L-histidine + 0.3143 L-isoleucine + 0.020024 potassium + 0.40383 L-leucine + 0.37621 L-lysinium(1+) + 0.13191 L-methionine + 0.020024 magnesium + 0.020024 Mn2+ + 0.020024 Nicotinamide adenine dinucleotide + 0.020024 Nicotinamide adenine dinucleotide phosphate + 0.20477 L-phenylalanine + 0.18715 L-proline + Protein biosynthesis + 0.020024 Pyridoxal 5-phosphate + 0.020024 Riboflavin + RNA transcription + 0.25191 L-serine + 0.020024 sulfate + 0.016391 minor teichoic acid (acetylgalactosamine glucose phosphate, n=30) + 0.21715 L-threonine + 0.063336 L-tryptophan + 0.12905 L-tyrosine + 0.016391 Undecaprenyl diphosphate + 0.043607 UTP + 0.35763 L-valine + 0.020024 Zinc => 0.016391 Peptidoglycan polymer (n-1 subunits) + 40 ADP + 0.020024 apoprotein + Produced biomass + 40 proton + 39.98 hydrogenphosphate + 0.16341 Diphosphate